Pentose and glucuronate interconversions in Burkholderia cepacia GG4
Subsystem of AGORA2 Burkholderia cepacia GG4, a genome-scale metabolic model of Burkholderia cepacia GG4, version 2.01. It holds 20 reactions and 23 genes.

1. 2,5-dioxopentanoate:NADP+ 5-oxidoreductase (25DOPOX), EC 1.2.1.3, 1.2.1.26
   2,5-Dioxopentanoate + H2O + NADP+ ⇌ 2-Oxoglutarate + 2 H+ + NADPH  (cytosol)
   Genes: g.23290.CDS.4316 or (g.23290.CDS.4046 or g.23290.CDS.5979 or g.23290.CDS.4897)
   MetaNetX MNXR5727

2. arabinose-5-phosphate isomerase (A5PISO), EC 5.3.1.13
   D-ribulose 5-phosphate(2-) ⇌ D-Arabinose 5-phosphate  (cytosol)
   Genes: g.23290.CDS.418
   MetaNetX MNXR300

3. ATP:D-arabinose 5-phosphotransferase (ARABDPT)
   D-Arabinose + ATP ⇌ ADP + D-Arabinose 5-phosphate + H+  (cytosol)
   Genes: g.23290.CDS.3055
   MetaNetX MNXR8073

4. D-arabitol dehydrogenase (ABTDG), EC 1.1.1.11
   D-Arabitol + NAD+ ⇌ H+ + NADH + D-xylulose  (cytosol)
   Genes: g.23290.CDS.624 or g.23290.CDS.624
   MetaNetX MNXR81453

5. xylose isomerase (XYLI1), EC 5.3.1.5
   aldehydo-D-xylose ⇌ D-xylulose  (cytosol)
   Genes: g.23290.CDS.1289 or g.23290.CDS.5478
   MetaNetX MNXR93714

6. altronate hydrolase (ALTRH), EC 4.2.1.7
   D-Altronate → 2-Dehydro-3-deoxy-D-gluconate + H2O  (cytosol)
   MetaNetX MNXR686

7. 2-dehydro-3-deoxygluconokinase (DDGLK), EC 2.7.1.178, 2.7.1.45
   2-Dehydro-3-deoxy-D-gluconate + ATP → 2-Dehydro-3-deoxy-D-gluconate 6-phosphate + ADP + H+  (cytosol)
   Genes: 1009846.3.peg.1718

8. L-arabinose isomerase (ARAI), EC 5.3.1.4
   L-arabinose ⇌ L-Ribulose  (cytosol)
   Genes: g.23290.CDS.109 or g.23290.CDS.4976 or g.23290.CDS.3436 or g.23290.CDS.3789 or g.23290.CDS.6095 or g.23290.CDS.3994
   MetaNetX MNXR5440

9. D ribose aldose ketose isomerase (DRIBI)
   D-ribose ⇌ D-ribulose  (cytosol)
   Genes: g.23290.CDS.5772
   MetaNetX MNXR71594

10. glucuronate isomerase (D-glucuronate) (GUI1), EC 5.3.1.12
   D-glucuronate ⇌ D-Fructuronate  (cytosol)
   MetaNetX MNXR2849

11. Mannonate oxidoreductase (MANAO), EC 1.1.1.57
   D-Mannonate + NAD+ ⇌ D-Fructuronate + H+ + NADH  (cytosol)
   Genes: g.23290.CDS.3405
   MetaNetX MNXR3421

12. glucuronate isomerase (D-galacturonate) (GUI2), EC 5.3.1.12
   D-Galacturonate ⇌ D-Tagaturonate  (cytosol)
   MetaNetX MNXR84894

13. tagaturonate reductase (TAGURr), EC 1.1.1.58
   D-Altronate + NAD+ ⇌ H+ + NADH + D-Tagaturonate  (cytosol)
   MetaNetX MNXR4977

14. Lyxose isomerase (LYXI), EC 5.3.1.15
   L-Lyxose → L-xylulose  (cytosol)

15. Rhamnulokinase (RMK2), EC 2.7.1.5
   ATP + L-xylulose ⇌ ADP + H+ + L-Xylulose 1-phosphate  (cytosol)
   MetaNetX MNXR73818

16. Rhamnulose-1-phosphate aldolase (xylulose-1-phosphate) (RMPA2), EC 4.1.2.19
   L-Xylulose 1-phosphate → Dihydroxyacetone phosphate + glycolaldehyde  (cytosol)
   MetaNetX MNXR55400

17. D-mannonate hydrolyase (MNNH), EC 4.2.1.8
   D-Mannonate → 2-Dehydro-3-deoxy-D-gluconate + H2O  (cytosol)
   MetaNetX MNXR3617

18. L-ribulose-5-phosphate 3-epimerase (RB5PE), EC 5.1.3.22, 5.-.-.-
   L-Ribulose 5-phosphate ⇌ L-Xylulose 5-phosphate  (cytosol)
   Genes: 1009846.3.3124_38.peg
   MetaNetX MNXR5347

19. L-ribulose-phosphate 4-epimerase (RBP4E), EC 5.1.3.4
   L-Ribulose 5-phosphate ⇌ D-xylulose 5-phosphate(2-)  (cytosol)
   MetaNetX MNXR4588

20. UDPglucoseNAD+ oxidoreductase (UDPGDr), EC 1.1.1.22
   H2O + 2 NAD+ + UDPglucose ⇌ 3 H+ + 2 NADH + UDP-D-glucuronate  (cytosol)
   Genes: g.23290.CDS.2707 or g.23290.CDS.1099 or g.23290.CDS.5361 or g.23290.CDS.2908
   MetaNetX MNXR70030